AGORA2 Citrobacter nov ERR2221352: Ubiquinone and other terpenoid-quinone biosynthesis
Organism: Citrobacter nov ERR2221352
22 reactions and 17 genes.

1. oxidoreductase, EC 1.14.13.-
   2-Octaprenyl-3-methyl-6-methoxy-1,4-benzoquinone + NADPH + O2 → H2O + NADP+ + 2-Octaprenyl-3-methyl-5-hydroxy-6-methoxy-1,4-benzoquinone  (cytosol)
   Genes: ERR2221352.contigs.RAST.CDS.1911

2. 3-demethylubiquinone-9 3-o-methyltransferase, EC 2.1.1.64
   S-Adenosyl-L-methionine + 2-Octaprenyl-3-methyl-5-hydroxy-6-methoxy-1,4-benzoquinone ⇌ S-Adenosyl-L-homocysteine + Ubiquinone-8  (cytosol)
   Genes: ERR2221352.contigs.RAST.CDS.4311

3. Chorismate pyruvate lyase, EC 4.1.3.40
   chorismate → 4-hydroxybenzoate + Pyruvate  (cytosol)
   Genes: ERR2221352.contigs.RAST.CDS.523

4. Hydroxybenzoate octaprenyltransferase, EC 2.5.1.39
   4-hydroxybenzoate + all-trans-Octaprenyl diphosphate → 3-Octaprenyl-4-hydroxybenzoate + Diphosphate  (cytosol)
   Genes: ERR2221352.contigs.RAST.CDS.524

5. Octaprenyl-hydroxybenzoate decarboxylase, EC 4.1.1.-
   3-Octaprenyl-4-hydroxybenzoate + H+ → 2-Octaprenylphenol + CO2  (cytosol)
   Genes: ERR2221352.contigs.RAST.CDS.340 or (ERR2221352.contigs.RAST.CDS.3789 or ERR2221352.contigs.RAST.CDS.3790) or ERR2221352.contigs.RAST.CDS.4381

6. R04987, EC 1.14.13.-
   2-Octaprenylphenol + H+ + NADPH + O2 → 2-Octaprenyl-6-hydroxyphenol + H2O + NADP+  (cytosol)
   Genes: ERR2221352.contigs.RAST.CDS.334

7. 2-octaprenyl-6-hydroxyphenol methylase, EC 2.1.1.222, 2.1.1.64
   2-Octaprenyl-6-hydroxyphenol + S-Adenosyl-L-methionine → 2-Octaprenyl-6-methoxyphenol + S-Adenosyl-L-homocysteine + H+  (cytosol)
   Genes: ERR2221352.contigs.RAST.CDS.4311

8. 2-octaprenyl-6-methoxyphenol hydroxylase, EC 1.14.13.-
   2-Octaprenyl-6-methoxyphenol + O2 → 2-Octaprenyl-6-methoxy-1,4-benzoquinone + H2O  (cytosol)
   Genes: ERR2221352.contigs.RAST.CDS.3644

9. 2-octaprenyl-6-methoxyphenol hydroxylase (anaerobic), EC 1.14.13.-
   2-Octaprenyl-6-methoxyphenol + 2 ATP + 3 H2O + NAD+ → 2-Octaprenyl-6-methoxy-1,4-benzoquinol + 2 ADP + 3 H+ + NADH + 2 phosphate  (cytosol)

10. 2-Octaprenyl-6-methoxy-benzoquinol methylase, EC 2.1.1.201
   2-Octaprenyl-6-methoxy-1,4-benzoquinol + S-Adenosyl-L-methionine → 2-Octaprenyl-3-methyl-6-methoxy- 1,4-benzoquinol + S-Adenosyl-L-homocysteine + H+  (cytosol)

11. 2-Octaprenyl-3-methyl-6-methoxy-1,4-benzoquinol hydroxylase (anaerobic), EC 1.14.13.-
   2-Octaprenyl-3-methyl-6-methoxy- 1,4-benzoquinol + 2 ATP + 3 H2O + NAD+ → 2-Octaprenyl-3-methyl-5-hydroxy-6-methoxy-1,4-benzoquinol + 2 ADP + 3 H+ + NADH + 2 phosphate  (cytosol)

12. 3-Dimethylubiquinonol 3-methyltransferase, EC 2.1.1.64
   2-Octaprenyl-3-methyl-5-hydroxy-6-methoxy-1,4-benzoquinol + S-Adenosyl-L-methionine → S-Adenosyl-L-homocysteine + H+ + Ubiquinol-8  (cytosol)

13. 2-Octaprenylphenol hydroxylase (anaerobic)
   2-Octaprenylphenol + 2 ATP + 3 H2O + NAD+ → 2-Octaprenyl-6-hydroxyphenol + 2 ADP + 3 H+ + NADH + 2 phosphate  (cytosol)

14. isochorismate synthase, EC 5.4.99.6
   chorismate ⇌ Isochorismate  (cytosol)
   Genes: ERR2221352.contigs.RAST.CDS.4337 or ERR2221352.contigs.RAST.CDS.1980 or ERR2221352.contigs.RAST.CDS.4337

15. 2-succinyl-5-enolpyruvyl-6-hydroxy-3-cyclohexene-1-carboxylic-acid synthase, EC 2.2.1.9
   2-Oxoglutarate + H+ + Isochorismate → 2-Succinyl-5-enolpyruvyl-6-hydroxy-3-cyclohexene-1-carboxylate + CO2  (cytosol)
   Genes: ERR2221352.contigs.RAST.CDS.4336

16. 2-succinyl-6-hydroxy-2,4-cyclohexadiene-1-carboxylate synthase, EC 4.2.99.20
   2-Succinyl-5-enolpyruvyl-6-hydroxy-3-cyclohexene-1-carboxylate → 2-Succinyl-6-hydroxy-2,4-cyclohexadiene-1-carboxylate + Pyruvate  (cytosol)
   Genes: ERR2221352.contigs.RAST.CDS.4335

17. O-succinylbenzoate-CoA synthase, EC 4.2.1.-
   2-Succinyl-6-hydroxy-2,4-cyclohexadiene-1-carboxylate → H2O + o-Succinylbenzoate  (cytosol)
   Genes: ERR2221352.contigs.RAST.CDS.4333

18. o-succinylbenzoate-CoA ligase, EC 6.2.1.26
   ATP + CoA + o-Succinylbenzoate → AMP + Diphosphate + O-Succinylbenzoyl-CoA  (cytosol)
   Genes: ERR2221352.contigs.RAST.CDS.4332

19. 1,4-dihydroxy-2-naphthoyl-CoA synthase
   H+ + O-Succinylbenzoyl-CoA → 1,4-Dihydroxy-2-naphthoyl-CoA + H2O  (cytosol)
   Genes: ERR2221352.contigs.RAST.CDS.4334

20. naphthoate synthase, EC 4.1.3.36
   O-Succinylbenzoyl-CoA → CoA + 1,4-Dihydroxy-2-naphthoate  (cytosol)
   Genes: ERR2221352.contigs.RAST.CDS.4334

21. 1,4-dihydroxy-2-naphthoate octaprenyltransferase, EC 2.5.1.74
   1,4-Dihydroxy-2-naphthoate + H+ + all-trans-Octaprenyl diphosphate → 2-Demethylmenaquinol 8 + CO2 + Diphosphate  (cytosol)

22. S-adenosylmethione:2-demthylmenaquinole methyltransferase (menaquinone 8), EC 2.1.1.163
   2-Demethylmenaquinol 8 + S-Adenosyl-L-methionine → S-Adenosyl-L-homocysteine + H+ + Menaquinol 8  (cytosol)